A KEGG organism pathway
Organism: Pseudoalteromonas sp. SM9913 (Prokaryotes > Bacteria > other Gammaproteobacteria > Pseudoalteromonas)
Projected from a reference pathway through KEGG orthologs, so not all of it need apply to this organism.

Reaction sequence 1:
1. L-Glutamate => gamma-L-Glutamyl-L-cysteine. ATP + L-Glutamate + L-Cysteine <=> ADP + Orthophosphate + gamma-L-Glutamyl-L-cysteine (R00894, EC 6.3.2.2). Catalysed by glutamate---cysteine ligase: gshA (PSM_A1010).
2. gamma-L-Glutamyl-L-cysteine => Glutathione. ATP + gamma-L-Glutamyl-L-cysteine + Glycine <=> ADP + Orthophosphate + Glutathione (R00497, EC 6.3.2.3). Catalysed by glutathione synthase: gshB (PSM_A2577).

Further reactions:
* 5-Oxoproline => L-Glutamate. ATP + 5-Oxoproline + 2 H2O <=> ADP + Orthophosphate + L-Glutamate (R00251, EC 3.5.2.9). Catalysed by 5-oxoprolinase (ATP-hydrolysing) subunit A: PSM_B0066; 5-oxoprolinase (ATP-hydrolysing) subunit B: PSM_A1487; 5-oxoprolinase (ATP-hydrolysing) subunit C: PSM_A1486.
* NADPH + Glutathione disulfide => NADP+ + Glutathione. 2 Glutathione + NADP+ <=> Glutathione disulfide + NADPH + H+ (R00115, EC 1.8.1.7). Catalysed by glutathione reductase (NADPH): gor (PSM_A0418).
* Glutathione => Glutathione disulfide. Hydrogen peroxide + 2 Glutathione <=> Glutathione disulfide + 2 H2O (R00274, EC 1.11.1.9). Catalysed by glutathione peroxidase: PSM_A0062, PSM_A1761, PSM_A0522.
* Glutathione => Cys-Gly + L-Glutamate. Glutathione + H2O <=> Cys-Gly + L-Glutamate (R00494, EC 3.4.19.13). Catalysed by gamma-glutamyltranspeptidase / glutathione hydrolase: PSM_A2162, PSM_A1541.
* Cys-Gly => Glycine + L-Cysteine. Cys-Gly + H2O <=> L-Cysteine + Glycine (R00899, EC 3.4.11.1, 3.4.11.2, 3.4.11.23, 3.4.13.-). Catalysed by leucyl aminopeptidase: pepA (PSM_A0634), PSM_A0687, PSM_A1515, PSM_B0373; aminopeptidase N: pepN (PSM_A1648); dipeptidase D: PSM_A0937; PepB aminopeptidase: pepB (PSM_A2450).
* Glutathione + L-Amino acid => (5-L-Glutamyl)-L-amino acid + Cys-Gly. Glutathione + L-Amino acid <=> Cys-Gly + (5-L-Glutamyl)-L-amino acid (R01262, EC 2.3.2.2). Catalysed by gamma-glutamyltranspeptidase / glutathione hydrolase: PSM_A2162, PSM_A1541.
* RX + Glutathione => R-S-Glutathione. RX + Glutathione <=> Halide + R-S-Glutathione (R03522, EC 2.5.1.18). Catalysed by glutathione S-transferase: PSM_A0573, PSM_B0150.
* R-S-Glutathione => R-S-Cysteinylglycine + L-Glutamate. R-S-Glutathione + H2O <=> R-S-Cysteinylglycine + L-Glutamate (R03916, EC 2.3.2.2). Catalysed by gamma-glutamyltranspeptidase / glutathione hydrolase: PSM_A2162, PSM_A1541.
* R-S-Cysteinylglycine => S-Substituted L-cysteine + Glycine. R-S-Cysteinylglycine + H2O <=> S-Substituted L-cysteine + Glycine (R04951, EC 3.4.11.1, 3.4.11.2, 3.4.11.23, 3.4.13.-). Catalysed by leucyl aminopeptidase: pepA, PSM_A0687, PSM_A1515, PSM_B0373; aminopeptidase N: pepN; dipeptidase D: PSM_A0937; PepB aminopeptidase: pepB.
* Glutathione => Glutathione disulfide. 2 Glutathione + ROOH <=> Glutathione disulfide + H2O + ROH (R12578, EC 1.11.1.27). Catalysed by glutathione-dependent peroxiredoxin: PSM_A2303; glutaredoxin/glutathione-dependent peroxiredoxin: ahpC (PSM_A2687).
* NADP+ => NADPH. Isocitrate + NADP+ <=> 2-Oxoglutarate + CO2 + NADPH + H+ (R00267, EC 1.1.1.42). Catalysed by isocitrate dehydrogenase: PSM_A1311, icd (PSM_A1689).
* NADP+ => NADPH. 6-Phospho-D-gluconate + NADP+ <=> D-Ribulose 5-phosphate + CO2 + NADPH + H+ (R01528, EC 1.1.1.44). Catalysed by 6-phosphogluconate dehydrogenase: PSM_A1445.
* NADP+ => NADPH. beta-D-Glucose 6-phosphate + NADP+ <=> D-Glucono-1,5-lactone 6-phosphate + NADPH + H+ (R02736, EC 1.1.1.363, 1.1.1.49). Catalysed by glucose-6-phosphate 1-dehydrogenase: zwf (PSM_A1887).
* Putrescine => Spermidine. S-Adenosylmethioninamine + Putrescine <=> 5'-Methylthioadenosine + Spermidine (R01920, EC 2.5.1.16). Catalysed by spermidine synthase: PSM_A0042, speE (PSM_A2914), PSM_B0033.
* Cadaverine => Aminopropylcadaverine. S-Adenosylmethioninamine + Cadaverine <=> 5'-Methylthioadenosine + Aminopropylcadaverine (R08359, EC 2.5.1.16). Catalysed by spermidine synthase: PSM_A0042, speE, PSM_B0033.

Name of this pathway: Glutathione metabolism - Pseudoalteromonas sp. SM9913
KEGG pathway psm00480
Class: Metabolism > Metabolism of other amino acids

Modules complete in this genome:
* Glutathione biosynthesis, glutamate => glutathione (M00118)
